Lysine metabolism in an organism or community that the file does not name
Subsystem of SRR9206047.asm1 (Gibbons-Lab/2021_microbiome_course_data), a genome-scale metabolic model of an organism or community that the file does not name. It holds 9 reactions and 4 genes.
The model file names no subsystems; reactions are grouped by the subsystem or pathway that their identifiers have in BiGG, VMH, KEGG or MetaCyc, so a group may be only a fragment of its pathway.

1. L-aminoadipate-semialdehyde dehydrogenase (NADH) (AASAD3), EC 1.2.1.31
   L 2 Aminoadipate 6 semialdehyde + H2O + NAD+ → L 2 Aminoadipate + 2 H+ + NADH  (cytosol)

2. 2 aminoadipate transaminase (AATA), EC 2.6.1.39
   2 Oxoadipate + L-Glutamate ⇌ L 2 Aminoadipate + 2-Oxoglutarate  (cytosol)
   Genes: k141_168_32

3. 5-aminopentanoate:2-oxoglutarate aminotransferase (APTNAT), EC 2.6.1.48
   5-Aminopentanoate + 2-Oxoglutarate ⇌ L-Glutamate + 5-Oxopentanoate  (cytosol)
   Genes: k141_130_12

4. Glutarate-semialdehyde:NAD+ oxidoreductase (OXPTNDH), EC 1.2.1.20
   H2O + NAD+ + 5-Oxopentanoate ⇌ Glutarate + 2 H+ + NADH  (cytosol)

5. Glutaryl-CoA synthetase (GLCOAS), EC 6.2.1.6
   ATP + CoA + Glutarate → ADP + Glutaryl-CoA mitochondria + Phosphate  (cytosol)
   Genes: k141_74_444

6. Glutaryl CoAdihydrolipoamide S succinyltransferase (GLCOASYNT), EC 2.3.1.61
   S-Glutaryldihydrolipoamide + CoA ⇌ Dihydrolipoamide + Glutaryl-CoA mitochondria  (cytosol)
   Genes: k141_33_29

7. Cadaverine aminotranferase (DAPAT)
   1,5-Diaminopentane + 2-Oxoglutarate → L-Glutamate + H2O + H+ + Piperideine  (cytosol)

8. Piperideine dehydrogenase (PPRDNDH), EC 1.5.1
   2 H2O + NAD+ + Piperideine → 5-Aminopentanoate + H+ + NADH  (cytosol)

9. 2 Oxoadipatelipoamde 2 oxidoreductase decarboxylating and acceptor succinylating (OXOADLR), EC 1.2.4.2
   2 Oxoadipate + H+ + Lipoamide → S-Glutaryldihydrolipoamide + CO2  (cytosol)
   Genes: k141_33_29